Nucleotide interconversion in Mitsuokella multacida DSM 20544
Subsystem of AGORA 1.03 Mitsuokella multacida DSM 20544, a genome-scale metabolic model of Mitsuokella multacida DSM 20544. It holds 60 reactions and 32 genes.

- AMP + ATP <-> 2 ADP in the cytosol. Adenylate Kinase (EC 2.7.4.3), encoded by 500635.8.peg.1750.
- AMP + GTP <-> ADP + GDP in the cytosol. Adentylate Kinase (GTP) (EC 2.7.4.10, 2.7.4.4), encoded by 500635.8.peg.1750.
- ATP -> 3,5-cyclic AMP(1-) + Diphosphate in the cytosol. Adenylate Cyclase (EC 4.6.1.1), encoded by 500635.8.peg.1004.
- ADPribose + H2O -> AMP + 2 H+ + alpha-D-Ribose 5-phosphate in the cytosol. ADPribose Diphosphatase (EC 3.6.1.13), encoded by 500635.8.peg.937.
- L-aspartate(1-) + GTP + IMP -> N6-(1,2-Dicarboxyethyl)-AMP + GDP + 2 H+ + phosphate in the cytosol. Adenylosuccinate Synthase (EC 6.3.4.4), encoded by 500635.8.peg.2087.
- H2O + adenosine 3,5-bismonophosphate(4-) -> AMP + phosphate in the cytosol. 3, 5-Bisphosphate Nucleotidase (EC 3.1.3.7, 3.1.3.97), no gene assigned.
- ATP + Cytidine -> ADP + CMP + H+ in the cytosol. ATPcytidine 5-Phosphotransferase (EC 2.7.1.213, 2.7.1.48), encoded by 500635.8.peg.1583 or 500635.8.peg.251.
- Cytidine + GTP -> CMP + GDP + H+ in the cytosol. cytidine kinase (GTP) (EC 2.7.1.213, 2.7.1.48), encoded by 500635.8.peg.1583 or 500635.8.peg.251.
- ATP + CMP <-> ADP + CDP in the cytosol. Cytidylate Kinase (CMP) (EC 2.7.4.14, 2.7.4.25), encoded by 500635.8.peg.1313 or 500635.8.peg.137 or 500635.8.peg.225 or 500635.8.peg.514 or 500635.8.peg.779 or 500635.8.peg.793.
- AMP + CTP <-> ADP + CDP in the cytosol. adenylate kinase (CTP), encoded by 500635.8.peg.1750.
- ATP + CDP <-> ADP + CTP in the cytosol. Nucleoside-Diphosphate Kinase (ATP:CDP) (EC 2.7.4.6), encoded by 500635.8.peg.237.
- CTP + Reduced thioredoxin -> dCTP + H2O + Oxidized thioredoxin in the cytosol. ribonucleoside-triphosphate reductase (CTP) (EC 1.17.4.2), encoded by 500635.8.peg.1250 or 500635.8.peg.399 or 500635.8.peg.85.
- AMP + dCTP <-> ADP + dCDP in the cytosol. adenylate kinase (dCTP), encoded by 500635.8.peg.1750.
- ATP + dCMP <-> ADP + dCDP in the cytosol. Cytidylate Kinase (dCMP) (EC 2.7.4.13, 2.7.4.14, 2.7.4.25), encoded by 500635.8.peg.1313 or 500635.8.peg.137 or 500635.8.peg.225 or 500635.8.peg.514 or 500635.8.peg.779 or 500635.8.peg.793.
- ATP + dCDP <-> ADP + dCTP in the cytosol. Nucleoside-Diphosphate Kinase (ATP:dCDP) (EC 2.7.4.6), encoded by 500635.8.peg.237.
- CDP + Reduced thioredoxin -> dCDP + H2O + Oxidized thioredoxin in the cytosol. Ribonucleoside-Diphosphate Reductase (CDP) (EC 1.17.4.1), encoded by 500635.8.peg.682 and 500635.8.peg.683.
- ATP + dGMP <-> ADP + dGDP in the cytosol. Deoxyguanylate Kinase (dGMP:ATP) (EC 2.7.4.12, 2.7.4.13, 2.7.4.8), encoded by 500635.8.peg.1131.
- AMP + dGTP <-> ADP + dGDP in the cytosol. adenylate kinase (dGTP), encoded by 500635.8.peg.1750.
- ATP + dGDP <-> ADP + dGTP in the cytosol. Nucleoside-Diphosphate Kinase (ATP:dGDP) (EC 2.7.4.6), encoded by 500635.8.peg.237.
- dGTP + H2O -> Deoxyguanosine + triphosphate(5-) in the cytosol. Nucleoside triphosphate tripolyhydrolase (EC 3.1.5.1), encoded by 500635.8.peg.1603.
- AMP + triphosphate(5-) <-> ADP + Diphosphate in the cytosol. adenylate kinase (Inorganic triphosphate) (EC 2.7.4.3), encoded by 500635.8.peg.1750.
- Deoxyuridine + phosphate <-> 2-Deoxy-D-ribose 1-phosphate + uracil in the cytosol. Deoxyuridine Phosphorylase (EC 2.4.2.1, 2.4.2.2, 2.4.2.3), encoded by 500635.8.peg.1486 or 500635.8.peg.410.
- H2O + IMP + NAD+ -> H+ + NADH + Xanthosine 5-phosphate in the cytosol. IMP Dehydrogenase (EC 1.1.1.205), encoded by 500635.8.peg.964.
- ATP + L-glutamine + H2O + Xanthosine 5-phosphate -> AMP + L-glutamate(1-) + GMP + 2 H+ + Diphosphate in the cytosol. GMP Synthase (EC 6.3.5.2), encoded by 500635.8.peg.2025.
- ATP + GMP <-> ADP + GDP in the cytosol. Guanylate Kinase (GMP:ATP) (EC 2.7.4.8), encoded by 500635.8.peg.1131.
- dATP + GMP <-> dADP + GDP in the cytosol. guanylate kinase (GMPdATP) (EC 2.7.4.8), encoded by 500635.8.peg.1131.
- AMP + dATP <-> ADP + dADP in the cytosol. adenylate kinase (dATP), encoded by 500635.8.peg.1750.
- ATP + dADP <-> ADP + dATP in the cytosol. Nucleoside-Diphosphate Kinase (ATP:dADP) (EC 2.7.4.6), encoded by 500635.8.peg.237.
- ATP + dAMP(2-) <-> ADP + dADP in the cytosol. ATP:AMP Phosphotransferase Ec:2.7.4.11, encoded by 500635.8.peg.1750.
- GMP + H2O -> Guanosine + phosphate in the cytosol. 5-Nucleotidase (GMP) (EC 3.1.3.5), encoded by 500635.8.peg.621.
- H2O + Xanthosine 5-phosphate -> phosphate + xanthosine in the cytosol. 5-Nucleotidase (XMP) (EC 3.1.3.5), encoded by 500635.8.peg.621.
- phosphate + xanthosine <-> alpha-D-Ribose 1-phosphate + Xanthine in the cytosol. Purine-Nucleoside Phosphorylase (Xanthosine) (EC 2.4.2.-, 2.4.2.1), encoded by 500635.8.peg.1486.
- Adenosine + phosphate <-> Adenine + alpha-D-Ribose 1-phosphate in the cytosol. Purine-Nucleoside Phosphorylase (Adenosine) (EC 2.4.2.1), encoded by 500635.8.peg.1486.
- Adenine + H2O + H+ -> Hypoxanthine + Ammonium in the cytosol. adenine deaminase (EC 3.5.4.2), encoded by 500635.8.peg.1145.
- ATP + GDP <-> ADP + GTP in the cytosol. Nucleoside-Diphosphate Kinase (ATP:GDP) (EC 2.7.4.6), encoded by 500635.8.peg.237.
- ATP + UDP <-> ADP + UTP in the cytosol. Nucleoside-Diphosphate Kinase (ATP:UDP) (EC 2.7.4.6), encoded by 500635.8.peg.237.
- ATP + Ammonium + UTP -> ADP + CTP + 2 H+ + phosphate in the cytosol. CTP Synthase (NH3) (EC 6.3.4.2), encoded by 500635.8.peg.1471.
- Cytidine + UTP -> CMP + H+ + UDP in the cytosol. UTPcytidine 5-phosphotransferase, encoded by 500635.8.peg.1583 or 500635.8.peg.251.
- Reduced thioredoxin + UTP -> dUTP + H2O + Oxidized thioredoxin in the cytosol. ribonucleoside-triphosphate reductase (UTP) (EC 1.17.4.2), encoded by 500635.8.peg.1250 or 500635.8.peg.399 or 500635.8.peg.85.
- AMP + dUTP <-> ADP + dUDP in the cytosol. adenylate kinase (dUTP), encoded by 500635.8.peg.1750.
- ATP + dUDP <-> ADP + dUTP in the cytosol. Nucleoside-Diphosphate Kinase (ATP:dUDP) (EC 2.7.4.6), encoded by 500635.8.peg.237.
- ATP + dUMP <-> ADP + dUDP in the cytosol. ATP:dUMP Phosphotransferase, encoded by 500635.8.peg.2147.
- AMP + UTP <-> ADP + UDP in the cytosol. Uridine triphosphate:AMP phosphotransferase, encoded by 500635.8.peg.1750.
- dAMP(2-) + H2O -> 2-deoxyadenosine + phosphate in the cytosol. 5-Nucleotidase (dAMP) (EC 3.1.3.5, 3.1.3.89), encoded by 500635.8.peg.621.
- 2-deoxyadenosine + H2O + H+ -> Deoxyinosine + Ammonium in the cytosol. Deoxyadenosine Deaminase (EC 3.5.4.4), encoded by 500635.8.peg.1143.
- AMP + H2O -> Adenosine + phosphate in the cytosol. 5-Nucleotidase (AMP) (EC 3.1.3.5), encoded by 500635.8.peg.621.
- dGMP + H2O -> Deoxyguanosine + phosphate in the cytosol. 5-Nucleotidase (dGMP) (EC 3.1.3.5, 3.1.3.89), encoded by 500635.8.peg.621.
- ADP + Reduced thioredoxin -> dADP + H2O + Oxidized thioredoxin in the cytosol. Ribonucleoside-Diphosphate Reductase (ADP) (EC 1.17.4.1), encoded by 500635.8.peg.682 and 500635.8.peg.683.
- GDP + Reduced thioredoxin -> dGDP + H2O + Oxidized thioredoxin in the cytosol. Ribonucleoside-Diphosphate Reductase (GDP) (EC 1.17.4.1), encoded by 500635.8.peg.682 and 500635.8.peg.683.
- Reduced thioredoxin + UDP -> dUDP + H2O + Oxidized thioredoxin in the cytosol. Ribonucleoside-Diphosphate Reductase (UDP) (EC 1.17.4.1), encoded by 500635.8.peg.682 and 500635.8.peg.683.
- ATP + Reduced thioredoxin -> dATP + H2O + Oxidized thioredoxin in the cytosol. ribonucleoside-triphosphate reductase (ATP) (EC 1.17.4.2), encoded by 500635.8.peg.1250 or 500635.8.peg.399 or 500635.8.peg.85.
- GTP + Reduced thioredoxin -> dGTP + H2O + Oxidized thioredoxin in the cytosol. ribonucleoside-triphosphate reductase (GTP) (EC 1.17.4.2), encoded by 500635.8.peg.1250 or 500635.8.peg.399 or 500635.8.peg.85.
- ATP + H+ + sulfate -> 5-adenylyl sulfate(2-) + Diphosphate in the cytosol. Sulfate Adenylyltransferase (EC 2.7.7.4), encoded by 500635.8.peg.829 and 500635.8.peg.830.
- dUMP + FADH2 + 5,10-Methylenetetrahydrofolate -> dTMP + FAD + 5,6,7,8-Tetrahydrofolate in the cytosol. thymidylate synthase  (Flavin-dependent, NAD), no gene assigned.
- ATP + dTMP -> ADP + dTDP in the cytosol. DTMP Kinase (EC 2.7.4.12, 2.7.4.13, 2.7.4.9), encoded by 500635.8.peg.741.
- AMP + dTTP <-> ADP + dTDP in the cytosol. adenylate kinase (dTTP), encoded by 500635.8.peg.1750.
- ATP + dTDP <-> ADP + dTTP in the cytosol. Nucleoside-Diphosphate Kinase (ATP:dTDP) (EC 2.7.4.6), encoded by 500635.8.peg.237.
- ATP + UMP <-> ADP + UDP in the cytosol. UMP Kinase (EC 2.7.4.14, 2.7.4.22, 2.7.4.4), encoded by 500635.8.peg.2147.
- Cytidine + ITP(3-) -> CMP + H+ + IDP(3-) in the cytosol. ITPcytidine 5-phosphotransferase, encoded by 500635.8.peg.1313 or 500635.8.peg.137 or 500635.8.peg.225 or 500635.8.peg.514 or 500635.8.peg.779 or 500635.8.peg.793.
- ATP + IDP(3-) <-> ADP + ITP(3-) in the cytosol. Nucleoside-Diphosphate Kinase (ATP:IDP) (EC 2.7.4.6), encoded by 500635.8.peg.237.

Genes: 500635.8.peg.1145, 500635.8.peg.1750, 500635.8.peg.1004, 500635.8.peg.937, 500635.8.peg.2087, 500635.8.peg.1471, 500635.8.peg.1583, 500635.8.peg.251, 500635.8.peg.1313, 500635.8.peg.137, 500635.8.peg.225, 500635.8.peg.514, 500635.8.peg.779, 500635.8.peg.793, 500635.8.peg.1143, 500635.8.peg.1131, 500635.8.peg.741, 500635.8.peg.1486, 500635.8.peg.410, 500635.8.peg.2025, 500635.8.peg.964, 500635.8.peg.237, 500635.8.peg.621, 500635.8.peg.1603, 500635.8.peg.682, 500635.8.peg.683, 500635.8.peg.1250, 500635.8.peg.399, 500635.8.peg.85, 500635.8.peg.829, 500635.8.peg.830, 500635.8.peg.2147